One subsystem of KBase model GCF_001262715.1, a genome-scale metabolic model of Spiroplasma turonicum: 3 reactions.
The model file names no subsystems; reactions are grouped by the subsystem or pathway that their identifiers have in BiGG, VMH, KEGG or MetaCyc, so a group may be only a fragment of its pathway.

1. (R)-2,3-Dihydroxy-3-methylpentanoate hydro-lyase, EC 4.2.1.9
   2,3-Dihydroxy-3-methylvalerate => H2O + 3MOP  (cytosol)
   KEGG R05070

2. L-Isoleucine:NAD+ oxidoreductase(deaminating), EC 1.4.1.9
   NADH + NH3 + H+ + 3MOP => H2O + NAD + L-Isoleucine  (cytosol)
   KEGG R02196

3. acetyl-CoA:3-methyl-2-oxobutanoate C-acetyltransferase (thioester-hydrolysing, carboxymethyl-forming), EC 2.3.3.13, 4.1.3.12
   H2O + Acetyl-CoA + 3-Methyl-2-oxobutanoate => CoA + H+ + 2-Isopropylmalate  (cytosol)
   KEGG R01213

Subsystem: Valine, leucine and isoleucine biosynthesis